Biosynthesis of vancomycin group antibiotics in Pirellula staleyi (strain ATCC 27377 / DSM 6068 / ICPB 4128)
Subsystem of Path2Models BMID000000140413, a genome-scale metabolic model of Pirellula staleyi (strain ATCC 27377 / DSM 6068 / ICPB 4128). It holds 1 reaction and 1 gene.
The model assigns no subsystems; reactions are grouped by the KEGG pathway of their KEGG reaction, so a group may be only a fragment of its pathway. Arrows are two-way because the pipeline did not curate directions.

reaction | equation | compartment | EC | gene rule | PMID
dTDPglucose 4,6-hydro-lyase | H2O + dTDP-4-dehydro-6-deoxy-alpha-D-glucose <-> dTDP-alpha-D-glucose | intracellular | 4.2.1.46 | Psta_4699 | -